Fructose and mannose metabolism in an organism or community that the file does not name
Subsystem of SRR9205712.asm1 (Gibbons-Lab/2021_microbiome_course_data), a genome-scale metabolic model of an organism or community that the file does not name. It holds 8 reactions and 11 genes.
The model file names no subsystems; reactions are grouped by the subsystem or pathway that their identifiers have in BiGG, VMH, KEGG or MetaCyc, so a group may be only a fragment of its pathway.

1. A6PAG
   ATP + D-Galactose → ADP + D-Galactose 6-phosphate + H+  (cytosol)
   Genes: k141_41_28

2. A6PAG2
   ATP + Beta D-Galactose → ADP + D-Galactose 6-phosphate + H+  (cytosol)
   Genes: k141_41_28

3. CD6P
   CTP + D-Fructose 6-phosphate → CDP + D-Fructose 1,6-bisphosphate + H+  (cytosol)
   Genes: k141_57_128

4. D Fructose 1 phosphate D glyceraldehyde 3 phosphate lyase, EC 4.1.2.13
   D-Fructose 1-phosphate ⇌ Dihydroxyacetone phosphate + D-Glyceraldehyde  (cytosol)
   Genes: k141_128_39

5. ID6P
   D-Fructose 6-phosphate + ITP → D-Fructose 1,6-bisphosphate + H+ + IDP  (cytosol)
   Genes: k141_57_128

6. Mannose 1 phosphate guanylyltransferase, EC 2.7.7.13
   GTP + H+ + D-Mannose 1-phosphate → GDP-D-mannose + Diphosphate  (cytosol)
   Genes: k141_128_96 or k141_20_218 or k141_20_251 or k141_58_39

7. D sorbitol dehydrogenase  D fructose producing, EC 1.1.1.14, 1.1.1.15
   NAD+ + D-Sorbitol → D-Fructose + H+ + NADH  (cytosol)
   Genes: k141_12_92 or k141_3_465 or k141_51_105 or k141_86_8

8. UTP:D-fructose-6-phosphate 1-phosphotransferase EC:2.7.1.11
   D-Fructose 6-phosphate + UTP → D-Fructose 1,6-bisphosphate + H+ + UDP  (cytosol)
   Genes: k141_57_128